Sulfur metabolism in Streptococcus thermophilus MN-ZLW-002
Subsystem of Path2Models BMID000000142223, a genome-scale metabolic model of Streptococcus thermophilus MN-ZLW-002. It holds 4 reactions and 6 genes.
The model assigns no subsystems; reactions are grouped by the KEGG pathway of their KEGG reaction, so a group may be only a fragment of its pathway. Arrows are two-way because the pipeline did not curate directions.

reaction | equation | compartment | EC | gene rule | PMID
O3-acetyl-L-serine:hydrogen-sulfide 2-amino-2-carboxyethyltransferase | acetate + L-cysteine zwitterion ⇌ O-acetyl-L-serine zwitterion + hydrogen sulfide | intracellular | 2.5.1.47, 2.5.1.49, 2.5.1.65, 4.2.99.8 | Y1U_C0352 or Y1U_C1016 | -
acetyl-CoA:L-serine O-acetyltransferase | CoA + O-acetyl-L-serine zwitterion ⇌ acetyl-CoA(4-) + L-serine | intracellular | 2.3.1.30 | Y1U_C0076 or Y1U_C1014 | -
O4-succinyl-L-homoserine:hydrogen sulfide S-(3-amino-3-carboxypropyl)transferase | O-succinyl-L-homoserinate(1-) + hydrogen sulfide ⇌ homocysteine zwitterion + succinate(2-) | intracellular | 2.5.1.-, 2.5.1.48, 4.2.99.9 | Y1U_C0337 | -
Succinyl-CoA:L-homoserine O-succinyltransferase | CoA + O-succinyl-L-homoserinate(1-) ⇌ L-homoserine zwitterion + succinyl-CoA(5-) | intracellular | 2.3.1.46 | Y1U_C1125 | -